Glycerophospholipid metabolism in an organism or community that the file does not name
Subsystem of A. balhimycina genome-scale model (Fxe/biomodels), a genome-scale metabolic model of an organism or community that the file does not name. It holds 13 reactions and 12 genes.

reaction | equation | compartment | EC | gene rule | PMID
glycerol-3-phosphate dehydrogenase [NAD] | GL3P + NAD ⇌ NADH + T3P2 | cytoplasm | 1.1.1.94 | Contig1593.orf2 | -
glycerol-3-phosphate dehydrogenase [NAD] | GL3P + NAD ⇌ NADH + T3P2 | cytoplasm | 1.1.1.94 | Contig1593.orf2 | -
glycerol-3-phosphate dehydrogenase | GL3P + MK → MKH2 + T3P2 | cytoplasm | 1.1.99.5 | Contig1527.orf3 | -
glycerol-3-phosphate dehydrogenase | GL3P + MK → MKH2 + T3P2 | cytoplasm | 1.1.99.5 | Contig1749.orf7 | -
glycerol-3-phosphate dehydrogenase | GL3P + MK → MKH2 + T3P2 | cytoplasm | 1.1.99.5 | Contig2100.orf4 | -
glycerol-3-phosphate cytidylyltransferase | CTP + GL3P → CDPGL + PPI | cytoplasm | 2.7.7.39 | G_0004 | -
phosphatidate cytidylyltransferase | CTP + PA ⇌ CDPDG + PPI | cytoplasm | 2.7.7.41 | Contig1853.orf2 | -
cardiolipin synthase | CDPDG + PG → CL + CMP | cytoplasm | 2.7.8.- | G_0005 | -
CDP-diacylglycerol-inositol 3-phosphatidyltransferase | CDPDG + MI → CMP + PHI | cytoplasm | 2.7.8.11 | G_0006 | -
CDP-diacylglycerol-glycerol-3-phosphate 3-phosphatidyltransferase | CDPDG + GL3P ⇌ CMP + PGP | cytoplasm | 2.7.8.5 | Contig1482.orf4 | -
phosphatidylglycerophosphatase | PGP → PG + PI | cytoplasm | 3.1.3.27 | G_0007 | -
CDP-diacylglycerol-serine O-phosphatidyltransferase | CDPDG + SER ⇌ CMP + PS | cytoplasm | 2.7.8.8 | Contig2069.orf13 | -
phosphatidylserine decarboxylase | PS → CO2 + PE | cytoplasm | 4.1.1.65 | Contig2069.orf12 | -

Genes: Contig1593.orf2, Contig1527.orf3, Contig1749.orf7, Contig2100.orf4, G_0004, Contig1853.orf2, G_0005, G_0006, Contig1482.orf4, Contig2069.orf13, G_0007, Contig2069.orf12